One subsystem of KBase model GCF_001483385.1, a genome-scale metabolic model of Tenacibaculum dicentrarchi: 15 reactions and 10 genes.
The model file names no subsystems; reactions are grouped by the subsystem or pathway that their identifiers have in BiGG, VMH, KEGG or MetaCyc, so a group may be only a fragment of its pathway.

reaction | equation | compartment | EC | gene rule | PMID
L-Tyrosine:2-oxoglutarate aminotransferase | 2-Oxoglutarate + L-Tyrosine <-> L-Glutamate + p-hydroxyphenylpyruvate | cytosol | 2.6.1.1, 2.6.1.5, 2.6.1.57 | (AUW17_RS12190 and AUW17_RS06785 and AUW17_RS02205) or AUW17_RS02205 or AUW17_RS07415 | -
4-Hydroxyphenylpyruvate:oxygen oxidoreductase (hydroxylating,decarboxylating) | O2 + p-hydroxyphenylpyruvate <-> CO2 + Homogentisate | cytosol | 1.13.11.27 | AUW17_RS00610 | -
Chorismate hydroxymutase | Chorismate <-> Isochorismate | cytosol | 5.4.4.2, 5.4.99.6 | AUW17_RS04340 or AUW17_RS04340 | -
2-succinyl-5-enolpyruvyl-6-hydroxy-3-cyclohexene-1-carboxylate synthase | 2-Oxoglutarate + H+ + Isochorismate -> CO2 + 2-Succinyl-5-enolpyruvyl-6-hydroxy-3-cyclohexene-1-carboxylate | cytosol | 2.2.1.9 | AUW17_RS03665 | -
2-succinyl-6-hydroxy-2,4-cyclohexadiene-1-carboxylate synthase | 2-Succinyl-5-enolpyruvyl-6-hydroxy-3-cyclohexene-1-carboxylate -> Pyruvate + SHCHC | cytosol | 4.2.99.20 | - | -
(1R,6R)-6-hydroxy-2-succinylcyclohexa-2,4-diene-1-carboxylate hydrolyase (2-succinylbenzoate-forming) | SHCHC -> H2O + Succinylbenzoate | cytosol | 4.2.1.113 | AUW17_RS04030 | -
O-Succinylbenzoate:CoA ligase (AMP-forming) | ATP + CoA + Succinylbenzoate -> PPi + AMP + H+ + Succinylbenzoyl-CoA | cytosol | 6.2.1.26 | AUW17_RS04040 | -
O-Succinylbenzoyl-CoA 1,4-dihydroxy-2-naphthoate-lyase | Succinylbenzoyl-CoA -> CoA + 1-4-Dihydroxy-2-naphthoate | cytosol | 4.1.3.36 | AUW17_RS03680 | -
4-(2-carboxyphenyl)-4-oxobutanoyl-CoA dehydratase (cyclizing) | H+ + Succinylbenzoyl-CoA -> H2O + 1,4-Dihydroxy-2-naphthoyl-CoA | cytosol | 4.1.3.36 | AUW17_RS03680 | -
rxn03397_c0 | S-Adenosyl-L-methionine + 2-Octaprenyl-6-methoxy-1,4-benzoquinone -> S-Adenosyl-homocysteine + H+ + 2-Octaprenyl-3-methyl-6-methoxy-1,4-benzoquinone | cytosol | 2.1.1.201 | - | -
2-Octaprenyl-3-methyl-6-methoxy-1,4-benzoquinone ,NADPH2:oxygen oxidoreductase | NADPH + O2 + H+ + 2-Octaprenyl-3-methyl-6-methoxy-1,4-benzoquinone -> H2O + NADP + 2-Octaprenyl-3-methyl-5-hydroxy-6-methoxy-1,4-benzoquinone | cytosol | 1.14.13.- | - | -
3-demethylubiquinone-9 3-o-methyltransferase | S-Adenosyl-L-methionine + 2-Octaprenyl-3-methyl-5-hydroxy-6-methoxy-1,4-benzoquinone -> S-Adenosyl-homocysteine + H+ + Ubiquinone-8 | cytosol | 2.1.1.64 | - | -
S-adenosyl-L-methionine:3-(all-trans-octaprenyl)benzene-1,2-diol 2-O-methyltransferase | S-Adenosyl-L-methionine + 2-Octaprenyl-6-hydroxyphenol -> S-Adenosyl-homocysteine + H+ + 2-Octaprenyl-6-methoxyphenol | cytosol | 2.1.1.222 | - | -
all-trans-octaprenyl-diphosphate:4-hydroxybenzoate 3-octaprenyltransferase | 4-Hydroxybenzoate + Farnesylfarnesylgeraniol -> PPi + H+ + 3-Octaprenyl-4-hydroxybenzoate | cytosol | 2.5.1.-, 2.5.1.39 | - | -
3-octaprenyl-4-hydroxybenzoate carboxy-lyase | H+ + 3-Octaprenyl-4-hydroxybenzoate -> CO2 + 2-Octaprenylphenol | cytosol | 4.1.1.- | - | -

Subsystem: Ubiquinone and other terpenoid-quinone biosynthesis